One subsystem of ModelinRefCondition_sqdg183_9_12_15_c (bgoli/cbmpy-dev), a genome-scale metabolic model of an organism or community that the file does not name: 3 reactions.
The model file names no subsystems; reactions are grouped by the subsystem or pathway that their identifiers have in BiGG, VMH, KEGG or MetaCyc, so a group may be only a fragment of its pathway.

- Dihydroxyacetone phosphate => Phosphate + Methylglyoxal in the cytosol. methylglyoxal synthase (EC 4.2.3.3), no gene assigned.
- Reduced glutathione + Methylglyoxal <=> (R)-S-Lactoylglutathione in the cytosol. lactoylglutathione lyase (EC 4.4.1.5), no gene assigned.
- H2O + (R)-S-Lactoylglutathione => H+ + Reduced glutathione + D-Lactate in the cytosol. hydroxyacylglutathione hydrolase (EC 3.1.2.6), no gene assigned.

Subsystem: Methylglyoxal Metabolism